Propanoate metabolism in Synechococcus sp. KORDI-52
Subsystem of KBase model GCF_000737595.1, a genome-scale metabolic model of Synechococcus sp. KORDI-52. It holds 4 reactions and 2 genes.
The model file names no subsystems; reactions are grouped by the subsystem or pathway that their identifiers have in BiGG, VMH, KEGG or MetaCyc, so a group may be only a fragment of its pathway.

- PPi + Propionyladenylate => ATP + Propionate in the cytosol. ATP:propanoate adenylyltransferase (EC 6.2.1.1, 6.2.1.17), encoded by KR52_RS10040.
- ATP + CoA + Propionate <=> ADP + Phosphate + Propionyl-CoA in the cytosol. Propanoate:CoA ligase (ADP-forming) (EC 6.2.1.13), encoded by KR52_RS10040.
- ATP + Propionate <=> ADP + Propionyl phosphate in the cytosol. ATP:propanoate phosphotransferase (EC 2.7.2.1, 2.7.2.15), encoded by KR52_RS01700.
- CoA + Propionyladenylate => AMP + H+ + Propionyl-CoA in the cytosol. Propionyladenylate:CoA propionyltransferase (EC 6.2.1.1, 6.2.1.17), encoded by KR52_RS10040.

Genes: KR52_RS10040, KR52_RS01700